Cardiolipin Biosynthesis CL(a-13:0/i-12:0/i-14:0/a-13:0) (SMP0045401, PW046307)

Organism: Homo sapiens
Category: Disease

Summary:
Cardiolipin (CL) is an important component of the inner mitochondrial membrane where it constitutes about 20% of the total lipid composition. It is essential for the optimal function of numerous enzymes that are involved in mitochondrial energy metabolism. (Wikipedia) Cardiolipin biosynthesis occurs mainly in the mitochondria, but there also exists an alternative synthesis route for CDP-diacylglycerol that takes place in the endoplasmic reticulum. This second route may supplement this pathway. All membrane-localized enzymes are coloured dark green in the image. First, dihydroxyacetone phosphate (or glycerone phosphate) from glycolysis is used by the cytosolic enzyme glycerol-3-phosphate dehydrogenase [NAD(+)] to synthesize sn-glycerol 3-phosphate. Second, the mitochondrial outer membrane enzyme glycerol-3-phosphate acyltransferase esterifies an acyl-group to the sn-1 position of sn-glycerol 3-phosphate to form 1-acyl-sn-glycerol 3-phosphate (lysophosphatidic acid or LPA). Third, the enzyme 1-acyl-sn-glycerol-3-phosphate acyltransferase converts LPA into phosphatidic acid (PA or 1,2-diacyl-sn-glycerol 3-phosphate) by esterifying an acyl-group to the sn-2 position of the glycerol backbone. PA is then transferred to the inner mitochondrial membrane to continue cardiolipin synthesis. Fourth, magnesium-dependent phosphatidate cytidylyltransferase catalyzes the conversion of PA into CDP-diacylglycerol. Fifth, CDP-diacylglycerol--glycerol-3-phosphate 3-phosphatidyltransferase synthesizes phosphatidylglycerophosphate (PGP). Sixth, phosphatidylglycerophosphatase and protein-tyrosine phosphatase dephosphorylates PGP to form phosphatidylglycerol (PG). Last, cardiolipin synthase catalyzes the synthesis of cardiolipin by transferring a phosphatidyl group from a second CDP-diacylglycerol to PG. It requires a divalent metal cation cofactor. Newly synthesized cardiolipins undergo remodeling, a process carried out by the enzyme tafazzin. A mutated tafazzin gene disrupts this post-synthetic remodeling and causes Barth syndrome (BTHS), an X-linked human disease (PMID: 16973164). BTHS patients seem to lack acyl specificity and consequently, many potential cardiolipin species can exist (PMID: 16226238).

Reactions and transport:
1. NADH + Dihydroxyacetone phosphate + Hydrogen Ion => NAD + Glycerol 3-phosphate; catalysed by Glycerol-3-phosphate dehydrogenase [NAD(+)], cytoplasmic (GPD1)
2. Anteisotridecanoyl-CoA + Glycerol 3-phosphate => Coenzyme A + LPA(a-13:0/0:0); catalysed by Glycerol-3-phosphate acyltransferase 1, mitochondrial (GPAM)
3. Isododecanoyl-CoA + LPA(a-13:0/0:0) => Coenzyme A + PA(a-13:0/i-12:0); catalysed by 1-acyl-sn-glycerol-3-phosphate acyltransferase epsilon (AGPAT5)
4. PA(a-13:0/i-12:0) + Cytidine triphosphate => CDP-DG(a-13:0/i-12:0) + Pyrophosphate; catalysed by Phosphatidate cytidylyltransferase 2 (CDS2); EC 2.7.7.41
5. CDP-DG(a-13:0/i-12:0) + Glycerol 3-phosphate => Cytidine monophosphate + PGP(a-13:0/i-12:0); catalysed by CDP-diacylglycerol--glycerol-3-phosphate 3-phosphatidyltransferase, mitochondrial (PGS1); EC 2.7.8.5
6. Water + PGP(a-13:0/i-12:0) => PG(a-13:0/i-12:0) + Phosphate; catalysed by Phosphatidylglycerophosphatase and protein-tyrosine phosphatase 1 (PTPMT1)
7. CDP-DG(i-14:0/a-13:0) + PG(a-13:0/i-12:0) => Cytidine monophosphate + CL(a-13:0/i-12:0/i-14:0/a-13:0); catalysed by Cardiolipin synthase (CRLS1)

Linked pathways:
Glycolysis via Dihydroxyacetone phosphate

Proteins:
Phosphatidate cytidylyltransferase 2 (CDS2, O95674); Cardiolipin synthase (CRLS1, Q9UJA2); CDP-diacylglycerol--glycerol-3-phosphate 3-phosphatidyltransferase, mitochondrial (PGS1, Q32NB8); Glycerol-3-phosphate acyltransferase 1, mitochondrial (GPAM, Q9HCL2); Glycerol-3-phosphate dehydrogenase [NAD(+)], cytoplasmic (GPD1, P21695); Phosphatidylglycerophosphatase and protein-tyrosine phosphatase 1 (PTPMT1, Q8WUK0); 1-acyl-sn-glycerol-3-phosphate acyltransferase epsilon (AGPAT5, Q9NUQ2)

Metabolites:
Anteisotridecanoyl-CoA; CDP-DG(a-13:0/i-12:0); CDP-DG(i-14:0/a-13:0); CL(a-13:0/i-12:0/i-14:0/a-13:0); Coenzyme A; Cytidine monophosphate; Cytidine triphosphate; Dihydroxyacetone phosphate; Glycerol 3-phosphate; Hydrogen Ion; Isododecanoyl-CoA; LPA(a-13:0/0:0); NAD; NADH; PA(a-13:0/i-12:0); PG(a-13:0/i-12:0); PGP(a-13:0/i-12:0); Phosphate; Pyrophosphate; Water

References:
PMID 16678169, PMID 21173190, PMID 22409430, PMID 18238778, PMID 16460752, PMID 24549054, PMID 7772607, PMID 14702039, PMID 17974005